Cardiolipin Biosynthesis CL(13:0/a-13:0/i-20:0/i-20:0) (SMP0196423)

Organism: Homo sapiens
Category: Metabolite Pathway / Metabolic

Description:
Cardiolipin (CL) is an important component of the inner mitochondrial membrane where it constitutes about 20% of the total lipid composition. It is essential for the optimal function of numerous enzymes that are involved in mitochondrial energy metabolism (Wikipedia). Cardiolipin biosynthesis occurs mainly in the mitochondria, but there also exists an alternative synthesis route for CDP-diacylglycerol that takes place in the endoplasmic reticulum. This second route may supplement this pathway. All membrane-localized enzymes are coloured dark green in the image. First, dihydroxyacetone phosphate (or glycerone phosphate) from glycolysis is used by the cytosolic enzyme glycerol-3-phosphate dehydrogenase [NAD(+)] to synthesize sn-glycerol 3-phosphate. Second, the mitochondrial outer membrane enzyme glycerol-3-phosphate acyltransferase esterifies an acyl-group to the sn-1 position of sn-glycerol 3-phosphate to form 1-acyl-sn-glycerol 3-phosphate (lysophosphatidic acid or LPA). Third, the enzyme 1-acyl-sn-glycerol-3-phosphate acyltransferase converts LPA into phosphatidic acid (PA or 1,2-diacyl-sn-glycerol 3-phosphate) by esterifying an acyl-group to the sn-2 position of the glycerol backbone. PA is then transferred to the inner mitochondrial membrane to continue cardiolipin synthesis. Fourth, magnesium-dependent phosphatidate cytidylyltransferase catalyzes the conversion of PA into CDP-diacylglycerol. Fifth, CDP-diacylglycerol--glycerol-3-phosphate 3-phosphatidyltransferase synthesizes phosphatidylglycerophosphate (PGP). Sixth, phosphatidylglycerophosphatase and protein-tyrosine phosphatase dephosphorylates PGP to form phosphatidylglycerol (PG). Last, cardiolipin synthase catalyzes the synthesis of cardiolipin by transferring a phosphatidyl group from a second CDP-diacylglycerol to PG. It requires a divalent metal cation cofactor.

Reactions among these elements:
1. Dihydroxyacetone phosphate + NADH => Glycerol 3-phosphate + NAD; catalysed by Glycerol-3-phosphate dehydrogenase [NAD(+)], cytoplasmic (GPD1)

Proteins:
Glycerol-3-phosphate dehydrogenase [NAD(+)], cytoplasmic (GPD1, P21695); 1-Acyl-sn-glycerol-3-phosphate acyltransferase epsilon (AGPAT5, Q9NUQ2); Phosphatidate cytidylyltransferase 2 (CDS2, O95674); CDP-diacylglycerol--glycerol-3-phosphate 3-phosphatidyltransferase, mitochondrial (PGS1, Q32NB8); Phosphatidylglycerophosphatase and protein-tyrosine phosphatase 1 (PTPMT1, Q8WUK0); Cardiolipin synthase (CRLS1, Q9UJA2); Glycerol-3-phosphate acyltransferase

Genes in the diagram:
GPAM

Metabolites:
Anteisotridecanoyl-CoA; CDP-DG(i-20:0/i-20:0); Coenzyme A; Cytidine monophosphate; Cytidine triphosphate; Dihydroxyacetone phosphate; Glycerol 3-phosphate; Hydrogen Ion; NAD; NADH; PG(16:0/16:0); Phosphate; Pyrophosphate; Tridecanoyl-CoA; Water

References:
PMID 16678169, PMID 21173190, PMID 22409430, PMID 18238778, PMID 16460752, PMID 24549054, PMID 7772607, PMID 14702039, PMID 17974005